# Cardiolipin Biosynthesis CL(i-12:0/i-17:0/21:0/i-21:0) (PW473406)

Organism: Homo sapiens
Category: Metabolic

## Reactions among these elements
1. Dihydroxyacetone phosphate + NADH => Glycerol 3-phosphate + NAD; catalysed by Glycerol-3-phosphate dehydrogenase [NAD(+)], cytoplasmic (GPD1)
2. Isododecanoyl-CoA + Glycerol 3-phosphate => Coenzyme A + LysoPA(i-12:0/0:0); catalysed by Glycerol-3-phosphate acyltransferase (GPAM)
3. LysoPA(i-12:0/0:0) + Isoheptadecanoyl-CoA => PA(i-12:0/i-17:0) + Coenzyme A; catalysed by 1-Acyl-sn-glycerol-3-phosphate acyltransferase epsilon (AGPAT5)
4. Cytidine triphosphate + PA(i-12:0/i-17:0) => Pyrophosphate + CDP-DG(i-12:0/i-17:0); catalysed by Phosphatidate cytidylyltransferase 2 (CDS2)
5. CDP-DG(i-12:0/i-17:0) + Glycerol 3-phosphate => PGP(i-12:0/i-17:0) + Cytidine monophosphate; catalysed by CDP-diacylglycerol--glycerol-3-phosphate 3-phosphatidyltransferase, mitochondrial (PGS1)

## Proteins
Glycerol-3-phosphate dehydrogenase [NAD(+)], cytoplasmic (GPD1, P21695); 1-Acyl-sn-glycerol-3-phosphate acyltransferase epsilon (AGPAT5, Q9NUQ2); Phosphatidate cytidylyltransferase 2 (CDS2, O95674); CDP-diacylglycerol--glycerol-3-phosphate 3-phosphatidyltransferase, mitochondrial (PGS1, Q32NB8); Phosphatidylglycerophosphatase and protein-tyrosine phosphatase 1 (PTPMT1, Q8WUK0); Cardiolipin synthase (CRLS1, Q9UJA2); Glycerol-3-phosphate acyltransferase

## Genes in the diagram
GPAM

## Metabolites
CDP-DG(i-12:0/i-17:0); Coenzyme A; Cytidine monophosphate; Cytidine triphosphate; Dihydroxyacetone phosphate; Glycerol 3-phosphate; Hydrogen Ion; Isododecanoyl-CoA; Isoheptadecanoyl-CoA; LysoPA(i-12:0/0:0); NAD; NADH; PA(i-12:0/i-17:0); PG(16:0/16:0); PGP(i-12:0/i-17:0); Phosphate; Pyrophosphate; Water

## Summary
Cardiolipin (CL) is an important component of the inner mitochondrial membrane where it constitutes about 20% of the total lipid composition. It is essential for the optimal function of numerous enzymes that are involved in mitochondrial energy metabolism (Wikipedia). Cardiolipin biosynthesis occurs mainly in the mitochondria, but there also exists an alternative synthesis route for CDP-diacylglycerol that takes place in the endoplasmic reticulum. This second route may supplement this pathway. All membrane-localized enzymes are coloured dark green in the image. First, dihydroxyacetone phosphate (or glycerone phosphate) from glycolysis is used by the cytosolic enzyme glycerol-3-phosphate dehydrogenase [NAD(+)] to synthesize sn-glycerol 3-phosphate. Second, the mitochondrial outer membrane enzyme glycerol-3-phosphate acyltransferase esterifies an acyl-group to the sn-1 position of sn-glycerol 3-phosphate to form 1-acyl-sn-glycerol 3-phosphate (lysophosphatidic acid or LPA). Third, the enzyme 1-acyl-sn-glycerol-3-phosphate acyltransferase converts LPA into phosphatidic acid (PA or 1,2-diacyl-sn-glycerol 3-phosphate) by esterifying an acyl-group to the sn-2 position of the glycerol backbone. PA is then transferred to the inner mitochondrial membrane to continue cardiolipin synthesis. Fourth, magnesium-dependent phosphatidate cytidylyltransferase catalyzes the conversion of PA into CDP-diacylglycerol. Fifth, CDP-diacylglycerol--glycerol-3-phosphate 3-phosphatidyltransferase synthesizes phosphatidylglycerophosphate (PGP). Sixth, phosphatidylglycerophosphatase and protein-tyrosine phosphatase dephosphorylates PGP to form phosphatidylglycerol (PG). Last, cardiolipin synthase catalyzes the synthesis of cardiolipin by transferring a phosphatidyl group from a second CDP-diacylglycerol to PG. It requires a divalent metal cation cofactor.

## References
PMID 16678169, PMID 21173190, PMID 22409430, PMID 18238778, PMID 16460752